Reactions with no subsystem in Gardnerella vaginalis
Subsystem of 2702.181 (emmamglass/Gardnerella_Pangenome), a genome-scale metabolic model of Gardnerella vaginalis. It holds 97 reactions and 60 genes.
The model names genes by KEGG entries, such as dge:Dgeo_0991. These are probably homologs, not this organism's own genes.

- [tRNA(Ile2)]-cytidine34 + L-Lysine + ATP <-> [tRNA(Ile2)]-lysidine34 + H2O + PPi + AMP in the cytosol. L-lysine:[tRNA(Ile2)]-cytidine34 ligase (AMP-forming) (EC 6.3.4.19), encoded by dge:Dgeo_0991 or gva:HMPREF0424_1134.
- N-Acetylmuramoyl-Ala + H2O <-> N-Acetyl-D-muramoate + L-Alanine in the cytosol. N-Acetylmuramoyl-Ala amidohydrolase (EC 3.5.1.28), encoded by lbh:Lbuc_2119 or aur:HMPREF9243_1865 or lagl:BEN83_03485 or cth:Cthe_0605.
- 0.5 L-Alanine + 0.25 L-Arginine + 0.5 L-Asparagine + 0.5 L-Aspartate + 0.05 L-Cysteine + 0.25 L-Glutamine + 0.5 L-Glutamate + 0.5 Glycine + 0.05 L-Histidine + 0.5 L-Isoleucine + 0.5 L-Leucine + 0.5 L-Lysine + 0.25 L-Methionine + 0.5 L-Phenylalanine + 0.25 L-Proline + 0.5 L-Serine + 0.5 L-Threonine + 0.05 L-Tryptophan + 0.25 L-Tyrosine + 0.5 L-Valine + H2O + 20 ATP -> Protein biosynthesis + 20 ADP + 20 Phosphate in the cytosol. Protein biosynthesis, no gene assigned.
- 0.4 Protein biosynthesis + 0.15 RNA transcription + 0.05 DNA replication + 0.05 Lipid + 0.2 Cofactor Pool + 20 H2O + 20 ATP -> Biomass + 20 ADP + 20 Phosphate in the cytosol. Biomass Reaction, no gene assigned.
- 0.4928 L-Glutamate + 0.7723 Glycine + 0.5051 L-Alanine + 0.6114 L-Lysine + 0.2801 L-Aspartate + 0.3653 L-Arginine + 0.4928 L-Glutamine + 0.4091 L-Serine + 0.2145 L-Methionine + 0.1028 L-Tryptophan + 0.3329 L-Phenylalanine + 0.2097 L-Tyrosine + 0.1073 L-Cysteine + 0.6555 L-Leucine + 0.1546 L-Histidine + 0.3041 L-Proline + 0.2801 L-Asparagine + 0.5807 L-Valine + 0.3526 L-Threonine + 0.5107 L-Isoleucine <-> Protein in the cytosol. Protein synthesis (B. subtilis), no gene assigned.
- Protein <-> L-Glutamyl-tRNA-Glu in the cytosol. rxn05787, no gene assigned.
- ATP + L-Glutamate <-> PPi + AMP + L-Glutamyl-tRNA-Glu in the cytosol. Glutamyl-tRNA synthetase, mitochondrial, no gene assigned.
- 33 ATP + 26 L-Glutamate + 12 tRNA-Glu <-> 22 PPi + 43 AMP + 39 H+ + 6 L-Glutamyl-tRNA-Glu in the cytosol. L Glutamate Trna Glu Ligase Amp Forming, no gene assigned.
- L-met-L-ala + H2O <-> L-Alanine + L-Methionine in the cytosol. aminopeptidase (met-ala), no gene assigned.
- 2-Oxobutyrate + 2-Hydroxyethyl-ThPP <-> 2-Aceto-2-hydroxybutanoate + TPP in the cytosol. (S)-2-Aceto-2-hydroxybutanoate pyruvate-lyase (carboxylating) (EC 2.2.1.6), encoded by gva:HMPREF0424_1043.
- 2-Hydroxyethyl-ThPP + Pyruvate <-> (2S)-2-hydroxy-2-methyl-3-oxobutanoate + TPP in the cytosol. (S)-2-Acetolactate pyruvate-lyase (carboxylating) (EC 2.2.1.6), encoded by gva:HMPREF0424_1043.
- Pyruvate + 2-Hydroxyethyl-ThPP <-> TPP + ALCTT in the cytosol. 2-Acetolactate pyruvate-lyase (carboxylating) (EC 2.2.1.6), encoded by gva:HMPREF0424_1043.
- UDP-glucose <-> Cellulose + UDP in the cytosol. Cellulose Synthase (Udp-Forming) (EC 2.4.1.12), encoded by abi:Aboo_0753.
- 5-Formyltetrahydrofolate + tRNA containing s2U + Glycine + AH2 <-> tRNA containing cnm5s2U + H2O + Tetrahydrofolate + A in the cytosol. tRNA uridine 5-carboxymethylaminomethyl modification, encoded by drm:Dred_3324 or xar:XB05_16700.
- ATP + D-Fructose <-> D-fructose-6-phosphate + ADP + H+ in the cytosol. Fructokinase (EC 2.7.1.1, 2.7.1.4), encoded by gva:HMPREF0424_0462.
- Monocarboxylic acid amide + H2O <-> Carboxylic acid + NH3 in the cytosol. Monocarboxylic acid amide amidohydrolase (EC 3.5.1.4), encoded by vei:Veis_0353 or lagg:B0E33_10030.
- Adenylylselenate + ATP <-> 3'-Phosphoadenylylselenate + ADP + H+ in the cytosol. ATP:adenylylsulfate 3'-phosphotransferase (EC 2.7.1.25), encoded by abq:ABAZ39_06030 or bsym:CIT39_26695 or azt:TSH58p_03810 or gak:X907_0578 or pmob:HG718_01310.
- NADP + 6-O-phosphonato-alpha-D-glucopyranose <-> NADPH + H+ + 6-phospho-D-glucono-1-5-lactone in the cytosol. Glucose 6-Phosphate Dehydrogenase (G6P-A) (EC 1.1.1.49), encoded by gva:HMPREF0424_0185.
- H2O + ATP + Selenomethionine <-> Se-Adenosylselenomethionine + Phosphate + PPi + H+ in the cytosol. Atp:L-Selenomethione S-Adenosyltransferase (EC 2.5.1.6), encoded by geq:CG018_04705 or gva:HMPREF0424_0913.
- H2S2O3 + O-Acetyl-L-serine + trdrd <-> Sulfite + Acetate + H+ + L-Cysteine + trdox in the cytosol. O3-Acetyl-L-serine acetate-lyase (adding hydrogen sulfide) (EC 2.5.1.47, 2.5.1.49), encoded by gvg:HMPREF0421_21031 or gva:HMPREF0424_0640 or pfla:Pflav_073950.
- Dethiobiotin + 2 S-Adenosyl-L-methionine + L-Cysteine -> L-Alanine + 2 L-Methionine + BIOT + 2 Deoxyadenosine in the cytosol. biotin-synthase--ala-L-producing, no gene assigned.
- 0.005 Na+ + 0.005 Ca2+ + 0.005 Fe2+ + 0.005 K+ + 0.005 BIOT + 0.005 PAN + 0.005 Pyridoxol + 0.005 Folate + 0.005 Nicotinamide + 0.005 ABEE + 0.005 Riboflavin + 0.005 Thiamin + 0.005 Co2+ + 0.005 Mn2+ + 0.005 Mg + 0.005 Cl- + 0.005 Acetyl-CoA + 0.0005 CoA + 0.0005 FAD + 0.005 NAD + 0.005 NADH + 0.005 NADP + 0.005 NADPH + 0.005 ATP + 0.005 ADP + 0.5 Phosphate + 0.005 PPi + 0.005 GTP + 0.005 GDP -> Cofactor Pool in the cytosol. Cofactor Pool, no gene assigned.
- L-Cysteine -> L-Serine in the cytosol. R02818, no gene assigned.
- tRNA(Sec) + ATP + L-Serine <-> L-Seryl-tRNA(Sec) + 2 ADP + PPi + AMP in the cytosol. L-serine:tRNASec ligase (AMP-forming) (EC 6.1.1.11), encoded by gvg:HMPREF0421_20415.
- L-Serine + 0.01 CDP-diacylglycerol <-> 0.01 ps_BS + CMP + H+ in the cytosol. Phosphatidylserine Synthase, Yeast-Specific, no gene assigned.
- L-Cysteine + Dethiobiotin -> L-Alanine + 2 H+ + BIOT in the cytosol. biotin synthase (ala-L producing), no gene assigned.
- Adenosine 3-5-bisphosphate + H2O -> Phosphate + AMP in the cytosol. 3'(2'),5'-BISPHOSPHATE-NUCLEOTIDASE-RXN (EC 3.1.3.7), encoded by gva:HMPREF0424_0442 or kst:KSMBR1_2007 or dal:Dalk_2742.
- Cyanoglycoside + H2O <-> Cyanohydrin + D-Glucose in the cytosol. Cyanoglycoside glucohydrolase (EC 3.2.1.21), encoded by noa:BKM31_32915.
- Galactose + D-Glucose -> LACT + H2O in the cytosol. B-Galactosidase (EC 3.2.1.108, 3.2.1.23), encoded by soi:I872_08150.
- ATP + N-Acetyl-beta-D-glucosamine <-> 2-acetamido-2-deoxy-1-O-phosphonato-alpha-D-glucopyranose + ADP + H+ in the cytosol. ATP:N-acetyl-D-glucosamine 1-phosphotransferase (EC 2.7.1.162), encoded by mro:MROS_1678.
- 2 GTP <-> cdiGMP + 2 PPi + 2 H+ in the cytosol. Pled (EC 2.7.7.65), encoded by mbu:Mbur_1899 or dto:TOL2_C38020 or ccro:CMC5_067180 or pcay:FRD00_28285.
- Acyl-[acyl-carrier protein] + 1-Acyl-sn-glycerol 3-phosphate <-> 1,2-diacyl-sn-glycerol 3-phosphate + ACP in the cytosol. acyl-ACP:1-acyl-sn-glycerol-3-phosphate 2-O-acyltransferase (EC 2.3.1.51), encoded by air:NCTC12972_01129 or gva:HMPREF0424_0688.
- H2O <-> 1,2-diacyl-sn-glycerol 3-phosphate in the cytosol. glycoprotein-phosphatidylinositol phosphatidohydrolase (EC 3.1.4.50), no gene assigned.
- 1-tetradecanoyl-sn-glycerol 3-phosphate + H+ + Myristoyl-ACP <-> 1,2-ditetradecanoyl-sn-glycerol 3-phosphate + ACP in the cytosol. 1-tetradecanoyl-sn-glycerol 3-phosphate O-acyltransferase (n-C14:0) (EC 2.3.1.51), no gene assigned.
- 18 H+ + 15 Butyryl-ACP + 4 Malonyl-acyl-carrierprotein- <-> 4 CO2 + 4 3-Oxohexanoyl-[acp] + 15 ACP in the cytosol. Butyryl [Acyl Carrier Protein] Malonyl [Acyl Carrier Protein] C Acyltransferase Decarboxylating, no gene assigned.
- Glycerol-3-phosphate + Myristoyl-ACP <-> ACP + 1-tetradecanoyl-sn-glycerol 3-phosphate in the cytosol. glycerol-3-phosphate acyltransferase (C14:0) (EC 2.3.1.15), no gene assigned.
- 1,2-Diacyl-sn-glycerol ditetradecanoyl + ATP <-> ADP + 1,2-ditetradecanoyl-sn-glycerol 3-phosphate in the cytosol. diacylglycerol kinase (n-C14:0) (EC 2.7.1.107), no gene assigned.
- CDP-1,2-ditetradecanoylglycerol + H2O <-> CMP + H+ + 1,2-ditetradecanoyl-sn-glycerol 3-phosphate in the cytosol. CDP-Diacylglycerol pyrophostatase (n-C14:0) (EC 3.6.1.26), no gene assigned.
- 14 Farnesylfarnesylgeraniol + 37 1-4-Dihydroxy-2-naphthoate <-> 47 2dmmq7 + 27 CO2 + 14 PPi + 135 H+ in the cytosol. R05617_c, encoded by gva:HMPREF0424_0615.
- DNA 5'-phosphate + NAD <-> DNA + AMP + Nicotinamide ribonucleotide in the cytosol. (Deoxyribonucleotide)n:5'-phospho-(deoxyribonucleotide)m ligase (AMP-forming, NMN-forming) (EC 6.5.1.2), encoded by gva:HMPREF0424_0781 or rum:CK1_05510.
- DNA 5'-phosphate + ATP <-> PPi + AMP + DNA in the cytosol. (Deoxyribonucleotide)n:5'-phospho-(deoxyribonucleotide)m ligase (AMP-forming) (EC 6.5.1.1), encoded by pek:FFJ24_021275.
- ATP + H2CO3 + Holo-[carboxylase] <-> Carboxybiotin-carboxyl-carrier protein + ADP + Phosphate + H+ in the cytosol. biotin carboxylase (EC 6.3.4.14), encoded by gva:HMPREF0424_1199.
- dTDPglucose <-> dTDP-galactose in the cytosol. dTDPglucose 4-epimerase (EC 5.1.3.2), encoded by gva:HMPREF0424_1119.
- 2 Amylose <-> Starch in the cytosol. 1,4-alpha-glucan branching enzyme / starch branching enzyme class II (SBE2-1) (EC 2.4.1.18), encoded by gva:HMPREF0424_0597 or dgi:Desgi_3993.
- H2O + Starch <-> Maltose in the cytosol. [matodextrin has been excluded, C unbalanced]beta-amylase (BMY1) / 1,4-alpha-D-glucan maltohydrolase (EC 3.2.1.2), encoded by gva:HMPREF0424_1294 or gva:HMPREF0424_0609.
- Starch <-> Dextrin in the cytosol. Alpha-Amylase, Amy3, Putative / 1,4-Alpha-D-Glucan Glucanohydrolase, Putative (EC 3.2.1.1), encoded by gva:HMPREF0424_1294 or gva:HMPREF0424_0609.
- 2 H2O + Dextrin <-> 2 ALPHA-D-GLUCOSE in the cytosol. Isomaltase (EC 3.2.1.10), encoded by gva:HMPREF0424_1332.
- H2O + Dextrin <-> ALPHA-D-GLUCOSE in the cytosol. R06199 (EC 3.2.1.10, 3.2.1.3), encoded by gva:HMPREF0424_1332.
- 50 ATP + 50 Glucose-1-phosphate <-> 50 ADP + 50 PPi + Starch in the cytosol. ADP Glucose Pyrophosphorylase (EC 2.7.7.27), no gene assigned.
- Protein asparagine + Oligosaccharide-PP-Dol <-> Glycoprotein with the oligosaccharide chain attached by N-glycosyl linkage to protein L-asparagine + Dolichyl diphosphate in the cytosol. Dolichyl-Diphosphooligosaccharide:Protein-L-Asparagine Oligopolysaccharidotransferase (EC 2.4.1.119, 2.4.99.18), encoded by ndv:NDEV_0103.
- UDP-L-arabinofuranose <-> UDP-L-arabinose in the cytosol. Os03g0599800 protein (EC 5.4.99.30), encoded by gva:HMPREF0424_1179 or lacy:A4V08_23345.
- tRNA precursor + ATP + 2 CTP <-> tRNA with a 3' CCA end + 3 PPi in the cytosol. CTP,CTP,ATP:tRNA cytidylyl,cytidylyl,adenylyltransferase (EC 2.7.7.72), encoded by chu:CHU_2535.
- tRNA with a 3' CC + ATP <-> PPi + H+ + tRNA with a 3' CCA end in the cytosol. ATP:tRNA adenylyltransferase (EC 2.7.7.72), encoded by chu:CHU_2535.
- CTP + tRNA precursor <-> tRNA with a 3' cytidine + PPi in the cytosol. CTP:tRNA cytidylyltransferase (EC 2.7.7.72), encoded by chu:CHU_2535.
- CTP + tRNA with a 3' cytidine <-> tRNA with a 3' CC + PPi + H+ in the cytosol. CTP:tRNA cytidylyltransferase (EC 2.7.7.72), encoded by chu:CHU_2535.
- Base Q + tRNA guanine <-> tRNA queuine + Guanine in the cytosol. tRNA-guanine:queuine tRNA-ribosyltransferase (EC 2.4.2.29), encoded by gva:HMPREF0424_1343.
- NAD + 4-(Phosphonooxy)-threonine -> NADH + CO2 + 3-Amino-2-oxopropyl phosphate in the cytosol. 4-(phosphonooxy)threonine:NAD oxidoreductase (EC 1.1.1.262), encoded by rhj:HZY79_12550.
- dATP + 0.5 dCTP + TTP + 0.5 dGTP + 4 ATP + H2O -> DNA replication + 4 ADP + 4 Phosphate + PPi in the cytosol. DNA replication, no gene assigned.
- CDP-1,2-dihexadecanoylglycerol + L-Inositol <-> 1-Phosphatidyl-myo-inositol + CMP + H+ in the cytosol. CDP diacylglycerol inositon 3-phosphatidyltransferase, no gene assigned.
- H2O + 1-Phosphatidyl-myo-inositol <-> H+ + Inositol 1-phosphate + 1,2-Diacyl-sn-glycerol dihexadecanoyl in the cytosol. phospholipase C, no gene assigned.
- 1,2-Diacyl-sn-glycerol dihexadecanoyl + UDP-glucose <-> UDP + Monoglucosyl-1,2 dipalmitoylglycerol in the cytosol. palmitoyl-UDP-glucosyltransferase (monoglucosyl), no gene assigned.
- 0.005 Phosphatidylglycerophosphate ditetradecanoyl + 0.005 Phosphatidylglycerophosphate dihexadecanoyl + 0.005 Phosphatidylglycerol dioctadecanoyl + 0.005 Diglucosyl-1,2 dipalmitoylglycerol + 0.005 Diglucosyl-1,2 dimyristoylglycerol + 0.005 Monoglucosyl-1,2 dipalmitoylglycerol + 0.005 Monoglucosyl-1,2 dimyristoylglycerol -> Lipid in the cytosol. Lipid composition, no gene assigned.
- UDP-glucose + Monoglucosyl-1,2 dipalmitoylglycerol <-> UDP + Diglucosyl-1,2 dipalmitoylglycerol in the cytosol. palmitoyl-UDP-glucosyltransferase (diglucosyl), no gene assigned.
- L-Glutamine + Chorismate -> ABEE + Pyruvate + L-Glutamate + H+ in the cytosol. para-aminobenzoate synthetase component II, no gene assigned.
- NH3 + ribose-5-phosphate + Glyceraldehyde3-phosphate -> 4 H2O + Phosphate + Pyridoxal phosphate + H+ in the cytosol. Pyridoxal 5'-Phosphate Synthase (Glutamine Hydrolyzing) (EC 4.3.3.6), no gene assigned.
- NADPH + O2 + 2 H+ + strcoa <-> Octadecenoyl-CoA + 2 H2O + NADP in the cytosol. stearoyl-CoA desaturase (n-C18:0CoA -> n-C18:1CoA), no gene assigned.
- 8 H2O + 8 NAD + NADPH + 8 O2 + 8 CoA + Octadecenoyl-CoA <-> 8 NADH + NADP + 9 Acetyl-CoA + 8 H2O2 + 8 H+ in the cytosol. Fatty acid oxidation (double bond on even num. carbon), peroxisomal, no gene assigned.
- 8 FADH2 + 8 NADH + PPi + AMP + 9 Acetyl-CoA + 9 H+ -> ocdca + 8 H2O + ATP + 8 NAD + 9 CoA + 8 FAD in the cytosol. Fatty acid oxidation (octadecanoate), no gene assigned.
- 1,2-dioctadecanoyl-sn-glycerol 3-phosphate + H2O <-> 1-octadecanoyl-sn-glycerol 3-phosphate + 2 H+ + ocdca in the cytosol. Phospholipase A2 (phosphatidate, n-C18:0) (periplasm) (EC 3.1.1.4), no gene assigned.
- H+ + strcoa + 1-octadecanoyl-sn-glycerol 3-phosphate <-> CoA + 1,2-dioctadecanoyl-sn-glycerol 3-phosphate in the cytosol. stearoyl-1-acylglycerol-3-phosphate O-acyltransferase (EC 2.3.1.51), no gene assigned.
- cardiolipin tetraoctadecanoyl + H2O <-> 1,2-dioctadecanoyl-sn-glycerol 3-phosphate + Phosphatidylglycerol dioctadecanoyl in the cytosol. cardiolipin hydrolase (periplasm, n-C18:0), no gene assigned.
- 2 Phosphatidylglycerol dioctadecanoyl <-> Glycerol + cardiolipin tetraoctadecanoyl in the cytosol. cardiolipin synthase (periplasmic, n-C18:0), no gene assigned.
- Dihydromonacolin L -> 11 NADPH + S-Adenosyl-L-methionine + Acetyl-CoA + 10 H+ + 8 Malonyl-CoA in the cytosol. acyl-CoA:malonyl-CoA C-acyltransferase (decarboxylating, oxoacyl- (EC 2.3.1.161), no gene assigned.
- S-Adenosyl-L-methionine + rRNA <-> rRNA containing N2-methylguanine + S-Adenosyl-homocysteine in the cytosol. S-adenosyl-L-methionine:rRNA (guanine-N2-)-methyltransferase (EC 2.1.1.171, 2.1.1.172, 2.1.1.173), encoded by lxy:O159_26620 or gva:HMPREF0424_0321 or gva:HMPREF0424_0582 or dsf:UWK_00711.
- Cobalt-precorrin 6B + 2 S-Adenosyl-L-methionine <-> Cobalt-precorrin 8 + CO2 + 2 S-Adenosyl-homocysteine + H+ in the cytosol. precorrin-6Y C5,15-methyltransferase (decarboxylating) (EC 2.1.1.132), encoded by lmh:LMHCC_1455.
- tRNA guanine + S-Adenosyl-L-methionine <-> tRNA containing N1-methylguanine + S-Adenosyl-homocysteine + H+ in the cytosol. S-Adenosyl-L-methionine:tRNA (guanine-N1-)-methyltransferase, encoded by gva:HMPREF0424_0323.
- 3 S-Adenosyl-L-methionine + Glycine <-> BET + 3 S-Adenosyl-homocysteine + 3 H+ in the cytosol. Glycine/Sarcosine/Dimethylglycine N-Methyltransferase (EC 2.1.1.162), no gene assigned.
- NAD + L-Lysine -> delta1-Piperideine-6-L-carboxylate + NADH + NH3 + 2 H+ in the cytosol. Lysdh (EC 1.4.1.18), no gene assigned.
- NADP + delta1-Piperideine-6-L-carboxylate -> NADPH + H+ + Dihydrodipicolinate in the cytosol. dihydrodipicolinate reductase, no gene assigned.
- Dihydrodipicolinate -> Pyruvate + L-Aspartate4-semialdehyde in the cytosol. DIHYDRODIPICSYN-RXN, no gene assigned.
- 2 H2O + 2 Urea -> 2 CO2 + 3 NH3 in the cytosol. Urea Amidohydrolase, no gene assigned.
- 0.5 CTP + 0.5 UTP + 2 ATP + 0.5 GTP + H2O -> RNA transcription + 2 ADP + 2 Phosphate + PPi in the cytosol. RNA transcription, no gene assigned.
- H2O -> L-Serine in the cytosol. rxn07060 (EC 3.2.1.110), no gene assigned.
- Cycloartenol <-> Zymosterol in the cytosol. rxn06477, no gene assigned.
- Zymosterol + 2 CO2 -> 6 NADPH + 6 O2 + 6 H+ in the cytosol. rxn03190 (EC 1.1.1.170, 1.1.1.270, 1.14.13.72), no gene assigned.
- H2O -> Glycerol-3-phosphate + Choline in the cytosol. Glycerophosphodiester phosphodiesterase GDE1, no gene assigned.
- Glycerol-3-phosphate + CDP-1,2-dihexadecanoylglycerol <-> CMP + Phosphatidylglycerophosphate dihexadecanoyl in the cytosol. Phosphatidylglycerol synthase (n-C16:0) (EC 2.7.8.5), no gene assigned.
- Glycerol-3-phosphate + CDP-1,2-ditetradecanoylglycerol <-> CMP + Phosphatidylglycerophosphate ditetradecanoyl in the cytosol. Phosphatidylglycerol synthase (n-C14:0) (EC 2.7.8.5), no gene assigned.
- Choline + H2O + 2 O2 -> 2 H2O2 + H+ + BET in the cytosol. choline oxidase (EC 1.1.3.17), no gene assigned.
- UDP-glucose + 1,2-Diacyl-sn-glycerol ditetradecanoyl <-> UDP + Monoglucosyl-1,2 dimyristoylglycerol in the cytosol. myristoyl-UDP-glucosyltransferase (monoglucosyl), no gene assigned.
- UDP-glucose + Monoglucosyl-1,2 dimyristoylglycerol <-> UDP + Diglucosyl-1,2 dimyristoylglycerol in the cytosol. myristoyl-UDP-glucosyltransferase (diglucosyl), no gene assigned.
- ATP + NH3 + L-Aspartate -> L-Asparagine + ADP + Phosphate + H+ in the cytosol. L-Aspartate:ammonia ligase (ADP-forming) (EC 6.3.1.4), no gene assigned.
- 30 UDP-N-acetyl-D-galactosamine + 30 H2O + 30 UDP-glucose <-> tcam + 30 UDP + 60 H+ + 30 UMP in the cytosol. Minor Teichoic Acid Synthesis (N=30), no gene assigned.
- H2O + 30 UDP-glucose + 30 UDP-N-acetyl-D-galactosamine <-> 30 UDP + 30 H+ + 30 UMP + tcam in the cytosol. TECA4S, no gene assigned.
- 3 NADP + H2S -> 3 NADPH + 3 H+ + Sulfite in the cytosol. Sulfite Reductase (NADPH) (EC 1.8.1.2), no gene assigned.
- NAD + 2 Formate + 2 Oxidized-ferredoxins <-> NADH + 2 CO2 + H+ + 2 Reduced-ferredoxins in the cytosol. rxn41785_c (EC 1.17.1.11), no gene assigned.
- 40 H2O + 40 ATP + N2 + 12 Reduced-ferredoxins <-> 40 ADP + 40 Phosphate + 2 NH3 + 26 H+ + 3 H2 + 12 Oxidized-ferredoxins in the cytosol. rxn41598_c (EC 1.18.6.2), no gene assigned.

Genes: lxy:O159_26620, gva:HMPREF0424_0321, gva:HMPREF0424_0582, dsf:UWK_00711, dge:Dgeo_0991, gva:HMPREF0424_1134, lbh:Lbuc_2119, aur:HMPREF9243_1865, lagl:BEN83_03485, cth:Cthe_0605, gva:HMPREF0424_1043, abi:Aboo_0753, drm:Dred_3324, xar:XB05_16700, gva:HMPREF0424_0462, vei:Veis_0353, lagg:B0E33_10030, abq:ABAZ39_06030, bsym:CIT39_26695, azt:TSH58p_03810, gak:X907_0578, pmob:HG718_01310, gva:HMPREF0424_0185, gva:HMPREF0424_1294, gva:HMPREF0424_0609, geq:CG018_04705, gva:HMPREF0424_0913, gvg:HMPREF0421_21031, gva:HMPREF0424_0640, pfla:Pflav_073950, gva:HMPREF0424_0442, kst:KSMBR1_2007, dal:Dalk_2742, noa:BKM31_32915, mro:MROS_1678, gva:HMPREF0424_1332, lmh:LMHCC_1455, mbu:Mbur_1899, dto:TOL2_C38020, ccro:CMC5_067180, pcay:FRD00_28285, air:NCTC12972_01129, gva:HMPREF0424_0688, soi:I872_08150, gva:HMPREF0424_0615, gva:HMPREF0424_0781, rum:CK1_05510, gva:HMPREF0424_1199, gva:HMPREF0424_1119, gva:HMPREF0424_0597, dgi:Desgi_3993, ndv:NDEV_0103, gva:HMPREF0424_1179, lacy:A4V08_23345, chu:CHU_2535, gvg:HMPREF0421_20415, gva:HMPREF0424_0323, gva:HMPREF0424_1343, rhj:HZY79_12550, pek:FFJ24_021275